AGORA2 Cutibacterium acnes HL046PA1: Transport, extracellular (part 3 of 3)
Organism: Cutibacterium acnes HL046PA1
463 reactions and 114 genes.

reaction | equation | compartment | EC | gene rule | PMID
Sodium Proton Antiporter (H:Na Is 1:1) | proton [extracellular space] + Sodium [cytosol] ⇌ proton [cytosol] + Sodium [extracellular space] | several | - | HMPREF9592_RS07580 | -
Transport of Ammonium ion | Ammonium [extracellular space] ⇌ Ammonium [cytosol] | several | 3.2.1.18 | - | -
nitrate transport in via nitrite antiport | Nitrite [cytosol] + Nitrate [extracellular space] → Nitrite [extracellular space] + Nitrate [cytosol] | several | - | 765094.3.1036_11.peg | -
transport of D-Glucuronate Nisoldipine (M5) Glucuronide | Nisoldipine (M5) Glucuronide [extracellular space] → Nisoldipine (M5) Glucuronide [cytosol] | several | - | 765094.3.488_58.peg | -
beta-glucuronidase reaction product export Nisoldipine (M5) | Nisoldipine (M5) [cytosol] → Nisoldipine (M5) [extracellular space] | several | - | - | -
transport of D-Glucuronate Norverapamil Glucuronide | Norverapamil Glucuronide [extracellular space] → Norverapamil Glucuronide [cytosol] | several | - | 765094.3.488_58.peg | -
beta-glucuronidase reaction product export Norverapamil | Norverapamil [cytosol] → Norverapamil [extracellular space] | several | - | - | -
transport of D-Glucuronate N-Hydroxylated Phenacetin Glucuronide | N-Hydroxylated Phenacetin Glucuronide [extracellular space] → N-Hydroxylated Phenacetin Glucuronide [cytosol] | several | - | 765094.3.488_58.peg | -
beta-glucuronidase reaction product export N-Hydroxylated Phenacetin | N-Hydroxylated Phenacetin [cytosol] → N-Hydroxylated Phenacetin [extracellular space] | several | - | - | -
O2 transport in via diffusion | O2 [extracellular space] → O2 [cytosol] | several | - | - | -
transport of D-Glucuronate O-Desmethylepigalantamine Glucuronide | O-Desmethylepigalantamine Glucuronide [extracellular space] → O-Desmethylepigalantamine Glucuronide [cytosol] | several | - | 765094.3.488_58.peg | -
beta-glucuronidase reaction product export O-Desmethylepigalantamine | O-Desmethylepigalantamine [cytosol] → O-Desmethylepigalantamine [extracellular space] | several | - | - | -
transport of D-Glucuronate O-Desmethylgalantamine Glucuronide | O-Desmethylgalantamine Glucuronide [extracellular space] → O-Desmethylgalantamine Glucuronide [cytosol] | several | - | 765094.3.488_58.peg | -
beta-glucuronidase reaction product export O-Desmethylgalantamine | O-Desmethylgalantamine [cytosol] → O-Desmethylgalantamine [extracellular space] | several | - | - | -
transport of D-Glucuronate Etravarine Monohydroxylated Glucuronide (M7) | Etravarine Monohydroxylated Glucuronide (M7) [extracellular space] → Etravarine Monohydroxylated Glucuronide (M7) [cytosol] | several | - | 765094.3.488_58.peg | -
beta-glucuronidase reaction product export Etravarine Monohydroxylated (M1  M2  M3) | Etravarine Monohydroxylated (M1, M2, M3) [cytosol] → Etravarine Monohydroxylated (M1, M2, M3) [extracellular space] | several | - | - | -
transport of D-Glucuronate Phenobarbital O-Glucuronide | Phenobarbital O-Glucuronide [extracellular space] → Phenobarbital O-Glucuronide [cytosol] | several | - | 765094.3.488_58.peg | -
beta-glucuronidase reaction product export P-Hydroxyphenobarbital | P-Hydroxyphenobarbital [cytosol] → P-Hydroxyphenobarbital [extracellular space] | several | - | - | -
Oxalate secretion by diffusion | oxalate(2-) [cytosol] → oxalate(2-) [extracellular space] | several | - | - | -
Lead (Pb+2) ABC transporter | ATP [cytosol] + Water [cytosol] + Lead [cytosol] → ADP [cytosol] + proton [cytosol] + Lead [extracellular space] + hydrogenphosphate [cytosol] | several | - | HMPREF9592_RS10930 or HMPREF9592_RS02690 | -
L-phenylalanine reversible transport via proton symport | proton [extracellular space] + L-phenylalanine [extracellular space] ⇌ proton [cytosol] + L-phenylalanine [cytosol] | several | - | 765094.3.1440_17.peg or 765094.3.290_17.peg | -
transport of D-Glucuronate 3-(3-hydroxyphenyl)propionate glucuronide | 3-(3-Hydroxyphenyl)Propionate Glucuronide [extracellular space] → 3-(3-Hydroxyphenyl)Propionate Glucuronide [cytosol] | several | - | 765094.3.488_58.peg | -
beta-glucuronidase reaction product export 3-(3-hydroxyphenyl)propionate | p-hydroxyphenylpropionic acid [cytosol] → p-hydroxyphenylpropionic acid [extracellular space] | several | - | - | -
transport of D-Glucuronate Phenacetin Glucuronide | Phenacetin Glucuronide [extracellular space] → Phenacetin Glucuronide [cytosol] | several | - | 765094.3.488_58.peg | -
pimelate transport via diffusion, reversible | Pimelate [extracellular space] ⇌ Pimelate [cytosol] | several | - | - | -
phosphate transport via ABC system | ATP [cytosol] + Water [cytosol] + hydrogenphosphate [extracellular space] → ADP [cytosol] + proton [cytosol] + 2 hydrogenphosphate [cytosol] | several | 3.6.3.27 | HMPREF9592_RS07075 and HMPREF9592_RS07090 and HMPREF9592_RS07080 and HMPREF9592_RS07085 | -
Transport of Orthophosphate | proton [extracellular space] + hydrogenphosphate [extracellular space] ⇌ proton [cytosol] + hydrogenphosphate [cytosol] | several | 3.2.1.18 | HMPREF9592_RS09630 | -
Pantothenate sodium symporter | Sodium [extracellular space] + (R)-Pantothenate [extracellular space] → Sodium [cytosol] + (R)-Pantothenate [cytosol] | several | - | - | -
Propionate transport via proton symport reversible | proton [cytosol] + Propionate [cytosol] ⇌ proton [extracellular space] + Propionate [extracellular space] | several | - | - | -
Diphosphate exporter | Diphosphate [cytosol] → Diphosphate [extracellular space] | several | - | HMPREF9592_RS09630 | -
transport of D-Glucuronate Probenecid Acyl Beta-D-Glucuronide | Probenecid Acyl Beta-D-Glucuronide [extracellular space] → Probenecid Acyl Beta-D-Glucuronide [cytosol] | several | - | 765094.3.488_58.peg | -
beta-glucuronidase reaction product export Probenecid | Probenecid [cytosol] → Probenecid [extracellular space] | several | - | - | -
transport of D-Glucuronate Prontosil Glucuronide | Prontosil Glucuronide [extracellular space] → Prontosil Glucuronide [cytosol] | several | - | 765094.3.488_58.peg | -
beta-glucuronidase reaction product export Prontosil | Prontosil [cytosol] → Prontosil [extracellular space] | several | - | - | -
transport of D-Glucuronate Propranolol Glucuronide | Propranolol Glucuronide [extracellular space] → Propranolol Glucuronide [cytosol] | several | - | 765094.3.488_58.peg | -
beta-glucuronidase reaction product export Propranolol | Propranolol [cytosol] → Propranolol [extracellular space] | several | - | - | -
L-proline transport via ABC system | ATP [cytosol] + Water [cytosol] + L-proline [extracellular space] → ADP [cytosol] + proton [cytosol] + hydrogenphosphate [cytosol] + L-proline [cytosol] | several | - | (HMPREF9592_RS06785 or HMPREF9592_RS00690) or HMPREF9592_RS06800 | -
transport of D-Glucuronate Paroxetine Mii Glucuronide | Paroxetine Mii Glucuronide [extracellular space] → Paroxetine Mii Glucuronide [cytosol] | several | - | 765094.3.488_58.peg | -
beta-glucuronidase reaction product export Paroxetine Mii | Paroxetine Mii [cytosol] → Paroxetine Mii [extracellular space] | several | - | - | -
transport of D-Glucuronate Paroxetine Mi Glucuronide | Paroxetine Mi Glucuronide [extracellular space] → Paroxetine Mi Glucuronide [cytosol] | several | - | 765094.3.488_58.peg | -
beta-glucuronidase reaction product export Paroxetine Mi | Paroxetine Mi [cytosol] → Paroxetine Mi [extracellular space] | several | - | - | -
transport of D-Glucuronate pitavastatin-glucuronide | pitavastatin-glucuronide [extracellular space] → pitavastatin-glucuronide [cytosol] | several | - | 765094.3.488_58.peg | -
beta-glucuronidase reaction product export pitavastatin | pitavastatin [cytosol] → pitavastatin [extracellular space] | several | - | - | -
transport of D-Glucuronate pravastatin glucuronide | pravastatin glucuronide [extracellular space] → pravastatin glucuronide [cytosol] | several | - | 765094.3.488_58.peg | -
beta-glucuronidase reaction product export pravastatin | pravastatin [cytosol] → pravastatin [extracellular space] | several | - | - | -
Pyridoxine transport via ECF transporter | ATP [cytosol] + Water [cytosol] + Pyridoxine [extracellular space] → ADP [cytosol] + proton [cytosol] + hydrogenphosphate [cytosol] + Pyridoxine [cytosol] | several | - | - | -
Ubiquinone-8 uptake via ABC transporter | ATP [cytosol] + Water [cytosol] + Ubiquinone-8 [extracellular space] → ADP [cytosol] + proton [cytosol] + hydrogenphosphate [cytosol] + Ubiquinone-8 [cytosol] | several | - | - | -
transport of D-Glucuronate Lactam N-Glucuronide Of R406 | Lactam N-Glucuronide Of R406 [extracellular space] → Lactam N-Glucuronide Of R406 [cytosol] | several | - | 765094.3.488_58.peg | -
beta-glucuronidase reaction product export R406 | R406 [cytosol] → R406 [extracellular space] | several | - | - | -
transport of D-Glucuronate Glucuronide R529 | Glucuronide R529 [extracellular space] → Glucuronide R529 [cytosol] | several | - | 765094.3.488_58.peg | -
beta-glucuronidase reaction product export R529 | R529 [cytosol] → R529 [extracellular space] | several | - | - | -
Transport of regorafenib-glucuronide | regorafenib-N-ß-glucuronide [extracellular space] → regorafenib-N-ß-glucuronide [cytosol] | several | - | 765094.3.488_58.peg | -
beta-glucuronidase reaction product export regorafenib | Regorafenib [cytosol] → Regorafenib [extracellular space] | several | - | - | -
transport of D-Glucuronate Repaglinide Acyl-Beta-D-Glucuronide | Repaglinide Acyl-Beta-D-Glucuronide [extracellular space] → Repaglinide Acyl-Beta-D-Glucuronide [cytosol] | several | - | 765094.3.488_58.peg | -
beta-glucuronidase reaction product export Repaglinide | Repaglinide [cytosol] → Repaglinide [extracellular space] | several | - | - | -
transport of D-Glucuronate SKF 104557 Carbamyl Glucuronide | SKF 104557 Carbamyl Glucuronide [extracellular space] → SKF 104557 Carbamyl Glucuronide [cytosol] | several | - | 765094.3.488_58.peg | -
beta-glucuronidase reaction product export SKF 104557  (N-Despropyl Ropinirole) | SKF 104557 (N-Despropyl Ropinirole) [cytosol] → SKF 104557 (N-Despropyl Ropinirole) [extracellular space] | several | - | - | -
transport of D-Glucuronate SKF 96990 Glucuronide | SKF 96990 Glucuronide [extracellular space] → SKF 96990 Glucuronide [cytosol] | several | - | 765094.3.488_58.peg | -
beta-glucuronidase reaction product export SKF 96990 | SKF 96990 [cytosol] → SKF 96990 [extracellular space] | several | - | - | -
transport of D-Glucuronate SKF 89124 Glucuronide | SKF 89124 Glucuronide [extracellular space] → SKF 89124 Glucuronide [cytosol] | several | - | 765094.3.488_58.peg | -
beta-glucuronidase reaction product export Hydroxy Ropinirole | Hydroxy Ropinirole [cytosol] → Hydroxy Ropinirole [extracellular space] | several | - | - | -
transport of D-Glucuronate rosuvastatin-glucuronide | rosuvastatin-glucuronide [extracellular space] → rosuvastatin-glucuronide [cytosol] | several | - | 765094.3.488_58.peg | -
beta-glucuronidase reaction product export rosuvastatin | rosuvastatin [cytosol] → rosuvastatin [extracellular space] | several | - | - | -
transport of D-Glucuronate R-6-Hydroxywarfarin Glucuronate | R-6-Hydroxywarfarin Glucuronate [extracellular space] → R-6-Hydroxywarfarin Glucuronate [cytosol] | several | - | 765094.3.488_58.peg | -
beta-glucuronidase reaction product export R-6-Hydroxywarfarin | R-6-Hydroxywarfarin [cytosol] → R-6-Hydroxywarfarin [extracellular space] | several | - | - | -
transport of D-Glucuronate R-7-Hydroxy Warfarin Glucuronate | R-7-Hydroxy Warfarin Glucuronate [extracellular space] → R-7-Hydroxy Warfarin Glucuronate [cytosol] | several | - | 765094.3.488_58.peg | -
beta-glucuronidase reaction product export R-7-Hydroxywarfarin | R-7-Hydroxywarfarin [cytosol] → R-7-Hydroxywarfarin [extracellular space] | several | - | - | -
transport of D-Glucuronate R-8-Hydroxywarfarin Glucuronate | R-8-Hydroxywarfarin Glucuronate [extracellular space] → R-8-Hydroxywarfarin Glucuronate [cytosol] | several | - | 765094.3.488_58.peg | -
beta-glucuronidase reaction product export R-8-Hydroxywarfarin | R-8-Hydroxywarfarin [cytosol] → R-8-Hydroxywarfarin [extracellular space] | several | - | - | -
salicin transport via PEP:Pyr PTS | Phosphoenolpyruvate [cytosol] + Salicin [extracellular space] → Pyruvate [cytosol] + Salicin 6-phosphate [cytosol] | several | - | unknown gene and HMPREF9592_RS04655 and HMPREF9592_RS07025 and HMPREF9592_RS04655 and HMPREF9592_RS04655 | -
D sorbitol transport via PEPPyr PTS | Phosphoenolpyruvate [cytosol] + D-glucitol [extracellular space] → Pyruvate [cytosol] + D-Sorbitol 6-phosphate [cytosol] | several | - | HMPREF9592_RS07025 and unknown gene and HMPREF9592_RS00655 and (HMPREF9592_RS00650 or HMPREF9592_RS07005) and HMPREF9592_RS00660 | -
beta-glucuronidase reaction product export Sb-611855 (Intermediate Of M3) | Sb-611855 (Intermediate Of M3) [cytosol] → Sb-611855 (Intermediate Of M3) [extracellular space] | several | - | - | -
beta-glucuronidase reaction product export Sb_Y (Intermediate Of M4) | Sb_Y (Intermediate Of M4) [cytosol] → Sb_Y (Intermediate Of M4) [extracellular space] | several | - | - | -
transport of D-Glucuronate SCH 488128 | SCH 488128 [extracellular space] → SCH 488128 [cytosol] | several | - | 765094.3.488_58.peg | -
transport of D-Glucuronate SCH 57871 Glucuronide | SCH 57871 Glucuronide [extracellular space] → SCH 57871 Glucuronide [cytosol] | several | - | 765094.3.488_58.peg | -
beta-glucuronidase reaction product export SCH 57871 | SCH 57871 [cytosol] → SCH 57871 [extracellular space] | several | - | - | -
transport of D-Glucuronate Nw 1689 Acyl Glucuronide | Nw 1689 Acyl Glucuronide [extracellular space] → Nw 1689 Acyl Glucuronide [cytosol] | several | - | 765094.3.488_58.peg | -
beta-glucuronidase reaction product export Nw 1689 (N-Dealkylated Safinamide) | Nw 1689 (N-Dealkylated Safinamide) [cytosol] → Nw 1689 (N-Dealkylated Safinamide) [extracellular space] | several | - | - | -
transport of D-Glucuronate Sulfathiazole Glucuronide | Sulfathiazole Glucuronide [extracellular space] → Sulfathiazole Glucuronide [cytosol] | several | - | 765094.3.488_58.peg | -
beta-glucuronidase reaction product export Sulfathiazole | Sulfathiazole [cytosol] → Sulfathiazole [extracellular space] | several | - | - | -
transport of D-Glucuronate simvastatin-acyl-glucuronide | simvastatin-acyl-glucuronide [extracellular space] → simvastatin-acyl-glucuronide [cytosol] | several | - | 765094.3.488_58.peg | -
transport of D-Glucuronate 2-Sulfamoylacetylphenol Glucuronide | 2-Sulfamoylacetylphenol Glucuronide [extracellular space] → 2-Sulfamoylacetylphenol Glucuronide [cytosol] | several | - | 765094.3.488_58.peg | -
beta-glucuronidase reaction product export 2-Sulfamoylacetylphenol | 2-Sulfamoylacetylphenol [cytosol] → 2-Sulfamoylacetylphenol [extracellular space] | several | - | - | -
beta-glucuronidase reaction product export simvastatin dihydroxy acid form | simvastatin dihydroxy acid form [cytosol] → simvastatin dihydroxy acid form [extracellular space] | several | - | - | -
transport of D-Glucuronate SN38 glucuronide | SN38 glucuronide [extracellular space] → SN38 glucuronide [cytosol] | several | - | 765094.3.488_58.peg | -
beta-glucuronidase reaction product export SN-38 (active metabolite of irinotecan) | SN-38 [cytosol] → SN-38 [extracellular space] | several | - | - | -
sulfate transport in via proton symport | proton [extracellular space] + sulfate [extracellular space] ⇌ proton [cytosol] + sulfate [cytosol] | several | - | - | -
spermidine transport via ABC system | ATP [cytosol] + Water [cytosol] + Spermidine [extracellular space] → ADP [cytosol] + proton [cytosol] + hydrogenphosphate [cytosol] + Spermidine [cytosol] | several | 3.6.3.31 | - | -
transport of D-Glucuronate Sulfinpyrazone Glucuronide | Sulfinpyrazone Glucuronide [extracellular space] → Sulfinpyrazone Glucuronide [cytosol] | several | - | 765094.3.488_58.peg | -
transport of D-Glucuronate Sulfinpyrazone Sulfone Glucuronide | Sulfinpyrazone Sulfone Glucuronide [extracellular space] → Sulfinpyrazone Sulfone Glucuronide [cytosol] | several | - | 765094.3.488_58.peg | -
beta-glucuronidase reaction product export Sulfinpyrazone Sulfone | Sulfinpyrazone Sulfone [cytosol] → Sulfinpyrazone Sulfone [extracellular space] | several | - | - | -
beta-glucuronidase reaction product export Sulfinpyrazone | Sulfinpyrazone [cytosol] → Sulfinpyrazone [extracellular space] | several | - | - | -
transport of D-Glucuronate Sitagliptin M3 (Ether Glucuronide Conjugate Of A Hydroxylated Derivative) | Sitagliptin M3 (Ether Glucuronide Conjugate Of A Hydroxylated Derivative) [extracellular space] → Sitagliptin M3 (Ether Glucuronide Conjugate Of A Hydroxylated Derivative) [cytosol] | several | - | 765094.3.488_58.peg | -
transport of D-Glucuronate Sitagliptin M4 (N-Carbomyl Glucuronide Conjugate) | Sitagliptin M4 (N-Carbomyl Glucuronide Conjugate) [extracellular space] → Sitagliptin M4 (N-Carbomyl Glucuronide Conjugate) [cytosol] | several | - | 765094.3.488_58.peg | -
beta-glucuronidase reaction product export Sitagliptin | Sitagliptin [cytosol] → Sitagliptin [extracellular space] | several | - | - | -
succinate transport via proton symport | proton [extracellular space] + Succinate [extracellular space] ⇌ proton [cytosol] + Succinate [cytosol] | several | - | - | -
sucrose transport via PEP:Pyr PTS | Phosphoenolpyruvate [cytosol] + Sucrose [extracellular space] → Pyruvate [cytosol] + Sucrose 6-phosphate [cytosol] | several | 2.7.1.69 | unknown genes and HMPREF9592_RS07025 | -
transport of D-Glucuronate S-4-Hydroxywarfarin Glucuronate | S-4-Hydroxywarfarin Glucuronate [extracellular space] → S-4-Hydroxywarfarin Glucuronate [cytosol] | several | - | 765094.3.488_58.peg | -
beta-glucuronidase reaction product export S-4-Hydroxywarfarin | S-4-Hydroxywarfarin [cytosol] → S-4-Hydroxywarfarin [extracellular space] | several | - | - | -
transport of D-Glucuronate S-6-Hydroxywarfarin Glucuronate | S-6-Hydroxywarfarin Glucuronate [extracellular space] → S-6-Hydroxywarfarin Glucuronate [cytosol] | several | - | 765094.3.488_58.peg | -
beta-glucuronidase reaction product export S-6-Hydroxywarfarin | S-6-Hydroxywarfarin [cytosol] → S-6-Hydroxywarfarin [extracellular space] | several | - | - | -
transport of D-Glucuronate N-(2-Methyl-3-Chlorophenyl)-Anthranilic Acid | N-(2-Methyl-3-Chlorophenyl)-Anthranilic Acid [extracellular space] → N-(2-Methyl-3-Chlorophenyl)-Anthranilic Acid [cytosol] | several | - | 765094.3.488_58.peg | -
transport of D-Glucuronate Troglitazone Glucuronide | Troglitazone Glucuronide [extracellular space] → Troglitazone Glucuronide [cytosol] | several | - | 765094.3.488_58.peg | -
beta-glucuronidase reaction product export Troglitazone | Troglitazone [cytosol] → Troglitazone [extracellular space] | several | - | - | -
Thiamine Transport in via Proton Antiport | proton [cytosol] + Thiamin [extracellular space] ⇌ proton [extracellular space] + Thiamin [cytosol] | several | - | HMPREF9592_RS10765 | -
beta-glucuronidase reaction product export thiomethyl-sulphoxide-conjugate-acetaminophen | thiomethyl-sulphoxide-conjugate-acetaminophen [cytosol] → thiomethyl-sulphoxide-conjugate-acetaminophen [extracellular space] | several | - | - | -
beta-glucuronidase reaction product export Tolfenamic Acid 1A | Tolfenamic Acid 1A [cytosol] → Tolfenamic Acid 1A [extracellular space] | several | - | - | -
beta-glucuronidase reaction product export Tolfenamic Acid 1B | Tolfenamic Acid 1B [cytosol] → Tolfenamic Acid 1B [extracellular space] | several | - | - | -
beta-glucuronidase reaction product export Tolfenamic Acid 1X | Tolfenamic Acid 1X [cytosol] → Tolfenamic Acid 1X [extracellular space] | several | - | - | -
beta-glucuronidase reaction product export Tolfenamic Acid 2A | Tolfenamic Acid 2A [cytosol] → Tolfenamic Acid 2A [extracellular space] | several | - | - | -
beta-glucuronidase reaction product export Tolfenamic Acid 2 | Tolfenamic Acid 2 [cytosol] → Tolfenamic Acid 2 [extracellular space] | several | - | - | -
beta-glucuronidase reaction product export Tolfenamic Acid 3 | Tolfenamic Acid 3 [cytosol] → Tolfenamic Acid 3 [extracellular space] | several | - | - | -
beta-glucuronidase reaction product export Tolfenamic Acid 4 | Tolfenamic Acid 4 [cytosol] → Tolfenamic Acid 4 [extracellular space] | several | - | - | -
transport of D-Glucuronate N-(2-Hydroxymethyl-3-Chlorophenyl)-Anthranilic Acid | N-(2-Hydroxymethyl-3-Chlorophenyl)-Anthranilic Acid [extracellular space] → N-(2-Hydroxymethyl-3-Chlorophenyl)-Anthranilic Acid [cytosol] | several | - | 765094.3.488_58.peg | -
transport of D-Glucuronate N-(2-Hydroxymethyl-3-Chloro-4-Hydroxyphenyl)-Anthranilic Acid | N-(2-Hydroxymethyl-3-Chloro-4-Hydroxyphenyl)-Anthranilic Acid [extracellular space] → N-(2-Hydroxymethyl-3-Chloro-4-Hydroxyphenyl)-Anthranilic Acid [cytosol] | several | - | 765094.3.488_58.peg | -
transport of D-Glucuronate N-(2-Formyl-3-Chlorophenyl) Anthranilic Acid | N-(2-Formyl-3-Chlorophenyl) Anthranilic Acid [extracellular space] → N-(2-Formyl-3-Chlorophenyl) Anthranilic Acid [cytosol] | several | - | 765094.3.488_58.peg | -
transport of D-Glucuronate Tolfenamic Acid M4A | Tolfenamic Acid M4A [extracellular space] → Tolfenamic Acid M4A [cytosol] | several | - | 765094.3.488_58.peg | -
transport of D-Glucuronate N-(2-Methyl-3- Chloro-4-Hydroxyphenyl)-Anthranilic Acid | N-(2-Methyl-3- Chloro-4-Hydroxyphenyl)-Anthranilic Acid [extracellular space] → N-(2-Methyl-3- Chloro-4-Hydroxyphenyl)-Anthranilic Acid [cytosol] | several | - | 765094.3.488_58.peg | -
transport of D-Glucuronate Tolfenamic Acid M5A | Tolfenamic Acid M5A [extracellular space] → Tolfenamic Acid M5A [cytosol] | several | - | 765094.3.488_58.peg | -
transport of D-Glucuronate Tolfenamic Acid M5B | Tolfenamic Acid M5B [extracellular space] → Tolfenamic Acid M5B [cytosol] | several | - | 765094.3.488_58.peg | -
transport of D-Glucuronate N-(2-Carboxy-3-Chlorophenyl)-Anthranilic Acid | N-(2-Carboxy-3-Chlorophenyl)-Anthranilic Acid [extracellular space] → N-(2-Carboxy-3-Chlorophenyl)-Anthranilic Acid [cytosol] | several | - | 765094.3.488_58.peg | -
transport of D-Glucuronate N-(2-Methyl-3-Chloro-4-Metoxyphenyl)-Anthranilic Acid | N-(2-Methyl-3-Chloro-4-Metoxyphenyl)-Anthranilic Acid [extracellular space] → N-(2-Methyl-3-Chloro-4-Metoxyphenyl)-Anthranilic Acid [cytosol] | several | - | 765094.3.488_58.peg | -
beta-glucuronidase reaction product export Tolfenamic Acid | Tolfenamic Acid [cytosol] → Tolfenamic Acid [extracellular space] | several | - | - | -
transport of D-Glucuronate Telmisartan Glucuronide | Telmisartan Glucuronide [extracellular space] → Telmisartan Glucuronide [cytosol] | several | - | 765094.3.488_58.peg | -
beta-glucuronidase reaction product export Telmisartan | Telmisartan [cytosol] → Telmisartan [extracellular space] | several | - | - | -
beta-glucuronidase reaction product export thiomethyl-conjugate-acetaminophen | thiomethyl-conjugate-acetaminophen [cytosol] → thiomethyl-conjugate-acetaminophen [extracellular space] | several | - | - | -
transport of D-Glucuronate Tolcapone N-Acetyl Amino Glucuronide | Tolcapone N-Acetyl Amino Glucuronide [extracellular space] → Tolcapone N-Acetyl Amino Glucuronide [cytosol] | several | - | 765094.3.488_58.peg | -
beta-glucuronidase reaction product export Tolcapone N-Acetyl Amino Metabolite | Tolcapone N-Acetyl Amino Metabolite [cytosol] → Tolcapone N-Acetyl Amino Metabolite [extracellular space] | several | - | - | -
transport of D-Glucuronate Tolcapone Amine Glucuronide | Tolcapone Amine Glucuronide [extracellular space] → Tolcapone Amine Glucuronide [cytosol] | several | - | 765094.3.488_58.peg | -
beta-glucuronidase reaction product export Tolcapone Amine Derivative | Tolcapone Amine Derivative [cytosol] → Tolcapone Amine Derivative [extracellular space] | several | - | - | -
transport of D-Glucuronate Tolcapone 3-Beta-D-Glucuronide | Tolcapone 3-Beta-D-Glucuronide [extracellular space] → Tolcapone 3-Beta-D-Glucuronide [cytosol] | several | - | 765094.3.488_58.peg | -
beta-glucuronidase reaction product export Tolcapone?è | Tolcapone [cytosol] → Tolcapone [extracellular space] | several | - | - | -
beta-glucuronidase reaction product export Tempol Hydroxylamine | Tempol Hydroxylamine [cytosol] → Tempol Hydroxylamine [extracellular space] | several | - | - | -
transport of D-Glucuronate Tempol 1-O-Glucuronide And 4-O-Glucoside | Tempol 1-O-Glucuronide And 4-O-Glucoside [extracellular space] → Tempol 1-O-Glucuronide And 4-O-Glucoside [cytosol] | several | - | 765094.3.488_58.peg | -
transport of D-Glucuronate Tempol 4-O-Glucuronide | Tempol 4-O-Glucuronide [extracellular space] → Tempol 4-O-Glucuronide [cytosol] | several | - | 765094.3.488_58.peg | -
beta-glucuronidase reaction product export Tempol 4-O-Glucoside | Tempol 4-O-Glucoside [cytosol] → Tempol 4-O-Glucoside [extracellular space] | several | - | - | -
trehalose transport via PEP:Pyr PTS | Phosphoenolpyruvate [cytosol] + Trehalose [extracellular space] → Pyruvate [cytosol] + alpha,alpha-Trehalose 6-phosphate [cytosol] | several | 2.7.1.69 | HMPREF9592_RS07025 and unknown genes | -
L-tryptophan reversible transport via proton symport | proton [extracellular space] + L-tryptophan [extracellular space] ⇌ proton [cytosol] + L-tryptophan [cytosol] | several | - | 765094.3.1440_17.peg or 765094.3.290_17.peg | -
transport of D-Glucuronate thiomethyl-sulphoxide-acetaminophen-glucuronide | thiomethyl-sulphoxide-acetaminophen-glucuronide [extracellular space] → thiomethyl-sulphoxide-acetaminophen-glucuronide [cytosol] | several | - | 765094.3.488_58.peg | -
L-tyrosine reversible transport via proton symport | proton [extracellular space] + L-tyrosine [extracellular space] ⇌ proton [cytosol] + L-tyrosine [cytosol] | several | - | 765094.3.1440_17.peg or 765094.3.290_17.peg | -
uracil transport in via proton symport reversible | proton [extracellular space] + uracil [extracellular space] ⇌ proton [cytosol] + uracil [cytosol] | several | - | HMPREF9592_RS10765 or HMPREF9592_RS06200 | -
L-valine reversible transport via proton symport | proton [extracellular space] + L-valine [extracellular space] ⇌ proton [cytosol] + L-valine [cytosol] | several | - | HMPREF9592_RS09725 | -
L-Valine Transport in via Sodium Symport | Sodium [extracellular space] + L-valine [extracellular space] → Sodium [cytosol] + L-valine [cytosol] | several | - | 765094.3.280_27.peg | -
Transport of estriol-16-glucuronide | 16-Glucuronide-estriol [extracellular space] → 16-Glucuronide-estriol [cytosol] | several | - | 765094.3.488_58.peg | -
Postulated Transport Reaction | Riboflavin [extracellular space] ⇌ Riboflavin [cytosol] | several | - | 765094.3.2198.peg | -
Y+Lat2 Utilized Transport | L-arginine [extracellular space] + Ornithine [cytosol] ⇌ L-arginine [cytosol] + Ornithine [extracellular space] | several | - | 765094.3.1943.peg | -
Major Facilitator(MFS) TCDB:2.A.1.14.6 | Chloride [extracellular space] ⇌ Chloride [cytosol] | several | - | WP_002515888.1 or HMPREF9592_RS10990 or WP_002519742.1 or HMPREF9592_RS08280 | -
Major Facilitator (Mfs) Tcdb:2.A.18.8.1 | proton [extracellular space] + L-serine [extracellular space] → proton [cytosol] + L-serine [cytosol] | several | - | - | -
Major Facilitator (Mfs) Tcdb:2.A.1.44.1 | L-serine [extracellular space] ⇌ L-serine [cytosol] | several | - | 765094.3.740_12.peg | -
Copper transport via ABC system | ATP [cytosol] + Cu2+ [extracellular space] + Water [cytosol] → ADP [cytosol] + Cu2+ [cytosol] + proton [cytosol] + hydrogenphosphate [cytosol] | several | 3.6.3.4 | HMPREF9592_RS10930 or HMPREF9592_RS02690 | -
Copper export via ATPase | ATP [cytosol] + Cu2+ [cytosol] + Water [cytosol] → ADP [cytosol] + Cu2+ [extracellular space] + proton [cytosol] + hydrogenphosphate [cytosol] | several | 3.6.3, 3.6.3.4 | HMPREF9592_RS10930 or HMPREF9592_RS02690 | -
transport of D-Glucuronate Hesperetin 3-O-Glucuronide (Aglycone Of Hesperidin) | Hesperetin 3-O-Glucuronide (Aglycone Of Hesperidin) [extracellular space] → Hesperetin 3-O-Glucuronide (Aglycone Of Hesperidin) [cytosol] | several | - | 765094.3.488_58.peg | -
beta-glucuronidase reaction product export Hesperetin 3-O-Glucuronide (Aglycone Of Hesperidin) | Hesperetin 3-O-Glucuronide (Aglycone Of Hesperidin) [cytosol] → Hesperetin 3-O-Glucuronide (Aglycone Of Hesperidin) [extracellular space] | several | - | - | -
transport of D-Glucuronate Hesperetin 7-O-Glucuronide (Aglycone Of Hesperidin) | Hesperetin 7-O-Glucuronide (Aglycone Of Hesperidin) [extracellular space] → Hesperetin 7-O-Glucuronide (Aglycone Of Hesperidin) [cytosol] | several | - | 765094.3.488_58.peg | -
beta-glucuronidase reaction product export Hesperetin 7-O-Glucuronide (Aglycone Of Hesperidin) | Hesperetin 7-O-Glucuronide (Aglycone Of Hesperidin) [cytosol] → Hesperetin 7-O-Glucuronide (Aglycone Of Hesperidin) [extracellular space] | several | - | - | -
magnesium transport via ABC system | ATP [cytosol] + Water [cytosol] + magnesium [extracellular space] → ADP [cytosol] + proton [cytosol] + magnesium [cytosol] + hydrogenphosphate [cytosol] | several | 3.6.3.2 | - | -
magnesium transport in/out via permease (no H+) | magnesium [cytosol] ⇌ magnesium [extracellular space] | several | - | (WP_002515179.1 or WP_002525113.1) or HMPREF9592_RS01960 | -
D-ribose transport out via ABC system | ATP [cytosol] + Water [cytosol] + D-ribose [cytosol] → ADP [cytosol] + proton [cytosol] + hydrogenphosphate [cytosol] + D-ribose [extracellular space] | several | - | HMPREF9592_RS08580 and HMPREF9592_RS08590 and HMPREF9592_RS08570 and HMPREF9592_RS08585 | -
D-ribose transport via ABC system | ATP [cytosol] + Water [cytosol] + D-ribose [extracellular space] → ADP [cytosol] + proton [cytosol] + hydrogenphosphate [cytosol] + D-ribose [cytosol] | several | 3.6.3.17 | HMPREF9592_RS08570 and HMPREF9592_RS08585 and HMPREF9592_RS08580 and HMPREF9592_RS08590 | -
transport of D-Glucuronate N-(2-Methyl-3-Chloro-5-Hydroxyphenyl)-Anthranilic Acid | N-(2-Methyl-3-Chloro-5-Hydroxyphenyl)-Anthranilic Acid [extracellular space] → N-(2-Methyl-3-Chloro-5-Hydroxyphenyl)-Anthranilic Acid [cytosol] | several | - | 765094.3.488_58.peg | -
beta-glucuronidase reaction product export N-(2-Methyl-3-Chloro-5-Hydroxyphenyl)-Anthranilic Acid | N-(2-Methyl-3-Chloro-5-Hydroxyphenyl)-Anthranilic Acid [cytosol] → N-(2-Methyl-3-Chloro-5-Hydroxyphenyl)-Anthranilic Acid [extracellular space] | several | - | - | -